Butanoate metabolism in Cupriavidus metallidurans CH34
Subsystem of KBase model GCF_000196015.1, a genome-scale metabolic model of Cupriavidus metallidurans CH34. It holds 4 reactions and 30 genes.
The model file names no subsystems; reactions are grouped by the subsystem or pathway that their identifiers have in BiGG, VMH, KEGG or MetaCyc, so a group may be only a fragment of its pathway.

1. (R)-3-((R)-3-Hydroxybutanoyloxy)-butanoate hydroxybutanoylhydrolase (rxn00038_c0), EC 3.1.1.22
   H2O + (R)-3-((R)-3-Hydroxybutanoyloxy)butanoate <-> H+ + 2 (R)-3-Hydroxybutanoate  (cytosol)
   Genes: RMET_RS09825
   KEGG R00048

2. Butanoyl-CoA:acetate CoA-transferase (rxn00875_c0), EC 2.8.3.8
   Acetate + Butyryl-CoA <-> Acetyl-CoA + Butyrate  (cytosol)
   Genes: RMET_RS12990
   KEGG R01179

3. (R)-Malate:NAD+ oxidoreductase (decarboxylating) (rxn00160_c0), EC 1.1.1.83
   NAD + D-Malate -> NADH + CO2 + Pyruvate  (cytosol)
   Genes: RMET_RS02045
   KEGG R00215

4. Acetoacetate:CoA ligase (AMP-forming) (rxn00988_c0), EC 6.2.1.16
   ATP + CoA + Acetoacetate -> PPi + AMP + H+ + Acetoacetyl-CoA  (cytosol)
   Genes: RMET_RS13550 or (RMET_RS19690 and RMET_RS26415 and RMET_RS19640 and RMET_RS03085 and RMET_RS27810 and RMET_RS16120 and RMET_RS12660 and RMET_RS21035 and RMET_RS27520 and RMET_RS26295 and RMET_RS24395 and RMET_RS25390 and RMET_RS28245 and RMET_RS26325 and RMET_RS28145 and RMET_RS18220 and RMET_RS01090 and RMET_RS25745 and RMET_RS13245 and RMET_RS19710 and RMET_RS23190 and RMET_RS19795 and RMET_RS08735 and RMET_RS15765 and RMET_RS14025 and RMET_RS22950)
   KEGG R01357